SRR9205675.asm1 (Gibbons-Lab/2021_microbiome_course_data): genome-scale metabolic model of an organism or community that the file does not name
File SRR9205675.asm1.xml.gz in the GitHub repository Gibbons-Lab/2021_microbiome_course_data.
Description: This model was built with CarveMe version 1.5.1

The model has 2627 reactions, 1613 metabolites and 770 genes. Metabolites by compartment: cytosol 1074, periplasm 279, extracellular space 260.
The model file names no subsystems; reactions are grouped by the subsystem or pathway that their identifiers have in BiGG, VMH, KEGG or MetaCyc, so a group may be only a fragment of its pathway.

Subsystems (reactions, genes):
- Exchange and demand reactions: 256, 0
- Transport, Inner Membrane: 222, 85
- Transport: 137, 90
- Alternate Carbon Metabolism: 131, 119
- Cofactor and Prosthetic Group Biosynthesis: 128, 109
- Nucleotide Salvage Pathway: 119, 61
- Glycerophospholipid metabolism: 106, 17
- PHAs Metabolism: 95, 3
- Transport, Outer Membrane Porin: 88, 5
- Inorganic Ion Transport and Metabolism: 59, 55
- Reactions with no subsystem: 46, 34
- Transport, Outer Membrane: 44, 8
- Cell Envelope Biosynthesis: 44, 33
- Transport, extracellular: 42, 29
- Nucleotide Metabolism: 42, 18
- Fatty Acid Metabolism: 39, 12
- Murein Recycling: 35, 17
- Amino Acid Metabolism: 33, 23
- Arginine and proline metabolism: 30, 20
- Glycolysis / Gluconeogenesis: 30, 50
- Cholesterol degradation: 29, 1
- Purine and Pyrimidine Biosynthesis: 28, 30
- Methionine Metabolism: 27, 23
- Membrane Lipid Metabolism: 26, 14
- Oxidative Phosphorylation: 24, 37
- Valine, leucine, and isoleucine metabolism: 22, 23
- Cofactor and Prosthetic Group Metabolism: 22, 26
- Tyrosine, Tryptophan, and Phenylalanine Metabolism: 21, 29
- Pyrimidine metabolism: 20, 8
- Pyruvate metabolism: 19, 24
- Butanoate metabolism: 18, 18
- Folate Metabolism: 18, 19
- Histidine metabolism: 18, 18
- Cysteine Metabolism: 17, 28
- Amino acids and related molecules: 17, 13
- Citric Acid Cycle: 16, 20
- Threonine and Lysine Metabolism: 16, 23
- Glycine and Serine Metabolism: 15, 20
- Pentose phosphate pathway: 15, 18
- Murein Biosynthesis: 15, 9
- Nitrogen metabolism: 14, 11
- Transport, solvent extrusion: 14, 5
- Lipid Metabolism: 11, 7
- Purine metabolism: 11, 7
- Xenobiotic tolerance: 11, 4
- Carbohydrates and related molecules: 10, 8
- ATP-driven transport: 10, 6
- Carbohydrate Metabolism: 9, 4
- Lysine metabolism: 9, 4
- Alanine and Aspartate Metabolism: 9, 15
- Alternate Carbon and Nitrogen source, Amines and Polyamines Metabolism: 9, 2
- Fructose and mannose metabolism: 8, 10
- Energy Production and Conversion: 8, 7
- Transport of unknown mechanism: 8, 1
- Iron uptake and metabolism: 8, 3
- Polyprenyl Metabolism: 8, 4
- Valine, leucine and isoleucine degradation: 8, 10
- Glutamate metabolism: 8, 16
- Metabolite Repair: 8, 2
- Central Metabolism: 7, 8
- Transport, ABC system: 7, 6
- Alternate Carbon, Levulinate Metabolism: 7, 2
- Nucleotides: 7, 6
- Redox Metabolism: 7, 8
- Sterol Biosynthesis: 7, 2
- Fatty acid activation: 7, 5
- Mannan Metabolism: 7, 1
- Secondary transporters: 6, 7
- Fatty Acid Degradation: 6, 7
- Lipids: 6, 8
- Selenoamino acid metabolism: 6, 6
- Methylglyoxal Metabolism: 6, 11
- Glycine, serine and threonine metabolism: 6, 9
- Aromatic Compound degradation: 6, 3
- Folate biosynthesis: 6, 4
- Aromatic Compounds Degradation, B Ketoadipate pathway: 5, 0
- 4 hydroxyphenylacetate catabolism: 5, 1
- Lysine biosynthesis: 5, 4
- Propanoate metabolism: 5, 4
- TCA cycle: 5, 10
- Stickland Reaction: 5, 3
- Starch and sucrose metabolism: 5, 7
- Galactose metabolism: 5, 4
- Glyoxylate Metabolism: 5, 3
- Terpenoid backbone biosynthesis: 5, 4
- Xylan Metabolism: 5, 4
- Vitamins and Cofactor Biosynthesis: 5, 3
- Anaplerotic Reactions: 5, 5
- NAD Metabolism: 5, 3
- Nucleotides and nucleic acids: 4, 3
- Alginate biosynthesis: 4, 2
- Heavy Metal Tolerance: 4, 3
- Membrane bioenergetics: 4, 4
- Fatty acid synthesis: 4, 8
- Amino acid metabolism: Valine, Leucine and Isoleucine biosynthesis: 3, 3
- Riboflavin metabolism: 3, 4
- Thiamine metabolism: 3, 2
- Other Amino Acid Metabolism: 3, 2
- Sulfur metabolism: 3, 3
- Nicotinate and nicotinamide metabolism: 3, 3
- Glyoxylate and dicarboxylate metabolism: 3, 5
- One carbon pool by folate: 3, 4
- Pyrimidine catabolism: 3, 3
- Oxidoreduction of electron transfer metabolites: 3, 4
- Inositol phosphate metabolism: 3, 3
- Pantothenate and CoA biosynthesis: 2, 2
- Ubiquinone and other terpenoid-quinone biosynthesis: 2, 2
- Benzoate degradation: 2, 1
- Pentose and glucuronate interconversions: 2, 2
- aminophosphonate metabolism: 2, 3
- Phosphonate and phosphinate metabolism: 2, 2
- Coenzymes and prosthetic groups: 2, 2
- Purine metabolism (De novo): 2, 2
- Phenylalanine, tyrosine and tryptophan biosynthesis: 2, 3
- beta-Alanine metabolism: 2, 2
- ROS Detoxification: 2, 2
- Photosynthesis: 2, 2
- Glucan Metabolism: 2, 2
- Glutathione metabolism: 2, 2
- Nitrite metabolism: 2, 2
- Tyrosine metabolism: 2, 1
- Channel-type facilitator: 2, 5
- Cell Wall/Membrane/Envelope Metabolism: 2, 2
- Biomass and maintenance functions: 2, 2
- Gluconeogenesis: 2, 1
- Vitamin B6 metabolism: 2, 1
- Inorganic polyphosphates metabolism: 2, 1
- Aminosugar metabolism: 2, 5
- Alternate Carbon: 1, 1
- Alternate Carbon, Butanediol Metabolism: 1, 2
- Amino acid metabolism: Cysteine and Methionine metabolism: 1, 1
- IMP Biosynthesis: 1, 2
- Glycerolipid metabolism: 1, 3
- Urea cycle/amino group metabolism: 1, 1
- Alanine, aspartate and glutamate metabolism: 1, 1
- Cell Envelope Biosynthesis, Cellulose Metabolism: 1, 1
- Alternate Carbon and Nitrogen source, Nucleotide Metabolism: 1, 0
- Other function: 1, 1
- Alternate Carbon and Nitrogen source, D Amino acids Metabolism: 1, 0
- Pyrimidine Biosynthesis: 1, 1
- Alternate Carbon, Ascorbate and Aldarate Metabolism: 1, 1
- Methionine Salvage: 1, 0
- Energy Metabolism: 1, 2
- Methane metabolism: 1, 3
- Phosphate and sulfur: 1, 0
- Cholesterol metabolism: 1, 3
- Lysine degradation: 1, 0
- Vitamin B12 and protoheme metabolism: 1, 1
- Photorespiration/Glyoxylate Degredation: 1, 1
- Calvin cycle/Pentose phosphate pathway: 1, 1
- Hydrogen production: 1, 2
- Teichoic acid biosynthesis: 1, 1
- Sulfite metabolism: 1, 0
- Aromatic Compounds Degradation, Toluene Pathway: 1, 1
- Citrate cycle (TCA cycle): 1, 1
- Fatty acid elongation: 1, 5
- L-alpha-aminoadipic acid (L-AAA) biosynthesis: 1, 0
- Laminarine Metabolism: 1, 2
- Membrane Metabolism: 1, 1
- Cofactor and Prosthetic Group Biosynthesis, Terpenoid backbone biosynthesis: 1, 1
- Cofactor biosynthesis: Folate biosynthesis: 1, 2
- Respiratory chain: 1, 6
- Other: 1, 0
- Aromatic Acid Breakdown: 1, 1
- Phenylalanine metabolism: 1, 0
- CoA Biosynthesis: 1, 1
- Translation: 1, 1
- Pyridoxine Metabolism: 1, 1
- Raffinose Metabolism: 1, 1
- FUM transport: 1, 1
- Thiamin Biosynthesis: 1, 1
- Tryptophan metabolism: 1, 5

Biomass reaction Biomass reaction: 0.000223 10-Formyltetrahydrofolate + 0.513689 L-Alanine + 0.000223 S-Adenosyl-L-methionine + 0.295792 L-Arginine + 0.241055 L-Asparagine + 0.241055 L-Aspartate + 54.1248 ATP + 0.005205 Calcium + 0.005205 Chloride + 0.000576 Coenzyme A + 0.0001 Co2+ + 0.133508 CTP + 0.000709 Copper + 0.09158 L-Cysteine + 0.026166 DATP + 0.027017 DCTP + 0.027017 DGTP + 0.026166 DTTP + 0.000223 Flavin adenine dinucleotide oxidized + 0.006715 Fe2+ + 0.007808 Iron (Fe3+) + 0.26316 L-Glutamine + 0.26316 L-Glutamate + 0.612638 Glycine + 0.215096 GTP + 48.6015 H2O + 0.094738 L-Histidine + 0.290529 L-Isoleucine + 0.195193 Potassium + 0.450531 L-Leucine + 0.343161 L-Lysine + 0.153686 L-Methionine + 0.008675 Magnesium + 0.000223 5,10-Methylenetetrahydrofolate + 0.000691 Manganese + 0.0001 Menaquinol 8 + 0.001831 Nicotinamide adenine dinucleotide + 0.000447 Nicotinamide adenine dinucleotide phosphate + 0.185265 L-Phenylalanine + 0.221055 L-Proline + 0.000223 Pyridoxal 5'-phosphate + 0.000223 Riboflavin C17H20N4O6 + 0.215792 L-Serine + 0.004338 Sulfate + 0.000223 5,6,7,8-Tetrahydrofolate + 0.000223 Thiamine diphosphate + 0.253687 L-Threonine + 0.056843 L-Tryptophan + 0.137896 L-Tyrosine + 0.1 Undecaprenyl-diphospho-N-acetylmuramoyl-(N-acetylglucosamine)-L-ala-D-glu-meso-2,6-diaminopimeloyl-D-ala-D-ala + 0.144104 UTP + 0.423162 L-Valine + 0.000341 Zinc => 53.95 ADP + 53.95 H+ + 53.9457 Phosphate + 0.773903 Diphosphate